# Biosynthesis of amino acids - Babesia duncani
KEGG pathway bdw01230
Organism: Babesia duncani (Eukaryotes > Protists > Alveolates > Apicomplexans)
The steps and any description are KEGG's general ones. This genome's genes are matched to them by orthology.
Only part of this genome's gene assignments is listed here.
Class: Pathway map

Reactions
- Phosphoenolpyruvate => Pyruvate. ATP + Pyruvate <=> ADP + Phosphoenolpyruvate (R00200, EC 2.7.1.40). Catalysed by pyruvate kinase: BdWA1_001776 (94336074), BdWA1_003891 (94338187).
- D-Fructose 1,6-bisphosphate <=> D-Glyceraldehyde 3-phosphate. D-Fructose 1,6-bisphosphate <=> Glycerone phosphate + D-Glyceraldehyde 3-phosphate (R01068, EC 4.1.2.13). Catalysed by fructose-bisphosphate aldolase, class I: BdWA1_000083 (94334381).
- Citrate <=> Isocitrate (R01324, EC 4.2.1.3). Catalysed by aconitate hydratase: BdWA1_001117 (94335415).
